1122979.3 (emmamglass/bacterialvaginosis_interactions): Glyoxylate and dicarboxylate metabolism
Organism: Prevotella amnii DSM 23384 = JCM 14753
4 reactions and 5 genes.
The model file names no subsystems; reactions are grouped by the subsystem or pathway that their identifiers have in BiGG, VMH, KEGG or MetaCyc, so a group may be only a fragment of its pathway.
Identifiers like cld:CLSPO_c21710 are KEGG genes, often of other species, which seem to stand in for this genome's matching genes.

reaction | equation | compartment | EC | gene rule | PMID
Hydroxypyruvate Aldose-Ketose-Isomerase | Hydroxypyruvate ⇌ Tartronate semialdehyde | cytosol | 5.3.1.22 | cld:CLSPO_c21710 | -
Phosphoglycolate Phosphatase, Glyoxysomal | 2-Phosphoglycolate + H2O → Phosphate + Glycolate | cytosol | 3.1.3.18 | pmz:HMPREF0659_A6736 | -
Glycolate dehydrogenase (NAD) | Glycolate + NAD ⇌ Glyoxalate + NADH + H+ | cytosol | 1.1.1.26, 1.1.1.29, 1.1.99.14 | pmz:HMPREF0659_A7303 | -
(S)-2-Hydroxy-Acid Oxidase | O2 + Glycolate → H2O2 + Glyoxalate | cytosol | 1.1.3.15 | sfu:Sfum_0393 or bmyc:DJ92_3943 | -

Genes: cld:CLSPO_c21710, pmz:HMPREF0659_A7303, sfu:Sfum_0393, bmyc:DJ92_3943, pmz:HMPREF0659_A6736